iCre1355_mixo (pramotec/GSMN_chlamy): Demand
Organism: Chlamydomonas reinhardtii
36 reactions.

Boundary reactions, chloroplast, leaves the system: Apotransferrin; Isocitrate; Sodium; Nitric oxide; photon (417 to 472 nm, indigo/blue); photon (608 to 666 nm, orange/red); Plastoquinol A; Fe2+; starch n=300 repeat units (80 repeat units amylose, 220 repeat units amylopectin, corresponds to maize starch).

Boundary reactions, cytosol, leaves the system: Asn(-b1)GlcNAc(4-b1)GlcNAc(4-b1)Man[(6-a1)Man](3-a1)Man; Calcitriol; Ferricytochrome b5; Homocarnosine; Sodium; photon (281 to 306 nm, UVB); 1,2-Diacyl-sn-glycerol (1-(11Z)-octadecenoyl,2-hexadecanoyl, 18:1(11Z)/16:0); 1,2-Diacyl-sn-glycerol (1-(9Z)-octadecenoyl,2-hexadecanoyl, 18:1(9Z)/16:0); 5'-Deoxyadenosine; 1,3-beta-D-Glucan (Callose); (2R,3Z)-phycocyanobilin; Triacylglycerol (16:0/18:1(11Z)/18:0).

Boundary reactions, mitochondria, leaves the system: (R)-3-Hydroxybutanoate; L-Glutamate 5-semialdehyde; Sodium; Ureidoglycine; (-)-Ureidoglycolate; S-Adenosyl-4-methylthio-2-oxobutanoate.

Boundary reactions, glyoxysome, leaves the system: (R)-3-Hydroxybutanoate; Sodium.

Boundary reactions, thylakoid Lumen, leaves the system: O2 (Dummy metabolite to resolve Type IV path); photon (406 to 454 nm, indigo/blue); photon (378 to 482 nm, violet/blue); photon (659 to 684 nm, red); photon (662 to 691 nm, red).

Boundary reactions, eyespot, leaves the system: photon (451 to 526 nm, blue/green).

Boundary reactions, flagellum, leaves the system: 1,3-beta-D-Glucan (Callose).